One subsystem of 469615.12 (emmamglass/ProbioticsAndWomensHealth), a genome-scale metabolic model of Fusobacterium gonidiaformans ATCC 25563: 24 reactions and 32 genes.
The model file names no subsystems; reactions are grouped by the subsystem or pathway that their identifiers have in BiGG, VMH, KEGG or MetaCyc, so a group may be only a fragment of its pathway.
The model names genes by KEGG entries, such as fgo:C4N16_00625. These are probably homologs, not this organism's own genes.

1. (S)-Lactate:NAD+ oxidoreductase, EC 1.1.1.27
   L-Lactate + NAD <-> NADH + Pyruvate + H+  (cytosol)
   Genes: fgo:C4N16_00625

2. pyruvate dehydrogenase E1 component alpha subunit, EC 1.2.4.1, 2.2.1.6, 4.1.1.1
   Pyruvate + TPP + H+ -> CO2 + 2-Hydroxyethyl-ThPP  (cytosol)
   Genes: rub:GBA63_11955

3. ATP:pyruvate 2-O-phosphotransferase, EC 2.7.1.40
   ADP + Phosphoenolpyruvate + H+ <-> ATP + Pyruvate  (cytosol)
   Genes: fgo:C4N16_07120

4. pyruvate synthase, EC 1.2.7.-, 1.2.7.1
   CoA + Pyruvate + 2 Oxidizedferredoxin <-> CO2 + Acetyl-CoA + H+ + 2 Reducedferredoxin  (cytosol)
   Genes: fgo:C4N16_07975 or gac:GACE_0697 or fgo:C4N16_00415

5. 2-Phospho-D-glycerate 2,3-phosphomutase, EC 5.4.2.1, 5.4.2.11, 5.4.2.12
   3-Phosphoglycerate <-> 2-Phospho-D-glycerate  (cytosol)
   Genes: fgo:C4N16_03140 or fgo:C4N16_01040

6. 14-3-2-protein, EC 4.2.1.11
   2-Phospho-D-glycerate <-> H2O + Phosphoenolpyruvate  (cytosol)
   Genes: fgo:C4N16_07115

7. 3-PGK, EC 2.7.2.3
   ATP + 3-Phosphoglycerate <-> ADP + 1,3-Bisphospho-D-glycerate  (cytosol)
   Genes: dsd:GD606_04755 or fgo:C4N16_08165

8. 3-phosphoglyceraldehyde dehydrogenase, EC 1.2.1.12, 1.2.1.59
   NAD + Phosphate + Glyceraldehyde3-phosphate <-> NADH + H+ + 1,3-Bisphospho-D-glycerate  (cytosol)
   Genes: fgo:C4N16_08170

9. Phosphoglucomutase, EC 5.4.2.2, 5.4.2.5
   Glucose-1-phosphate <-> D-glucose-6-phosphate  (cytosol)
   Genes: fgo:C4N16_06780 or salx:SALLE_v1c03860

10. Glucose-6-Phosphate Isomerase, EC 5.1.3.15, 5.3.1.9
   D-glucose-6-phosphate <-> beta-D-Glucose 6-phosphate  (cytosol)
   Genes: fgo:C4N16_01535

11. Glucose-6-Phosphate Isomerase, EC 5.3.1.9
   beta-D-Glucose 6-phosphate <-> D-fructose-6-phosphate  (cytosol)
   Genes: fgo:C4N16_01535

12. Glucokinase, EC 2.7.1.1, 2.7.1.2
   beta-D-Glucose + ATP <-> ADP + H+ + beta-D-Glucose 6-phosphate  (cytosol)
   Genes: brh:RBRH_01407 or bip:Bint_1051 or jas:FJQ89_01375 or fva:FV113G1_02150 or ccl:Clocl_3057 or fgo:C4N16_03065 or myl:C3E77_01360

13. Protein-N(pai)-phosphohistidine:sugar N(pai)-phosphotransferase, EC 2.7.1.69
   Salicin + Protein N-pros-phosphohistidine <-> Salicin-6P + Protein histidine  (cytosol)
   Genes: fgo:C4N16_06155

14. Protein-N(pai)-phosphohistidine:sugar N(pai)-phosphotransferase, EC 2.7.1.69
   Protein N-pros-phosphohistidine + ALPHA-D-GLUCOSE <-> Protein histidine + 6-O-phosphonato-alpha-D-glucopyranose  (cytosol)
   Genes: fgo:C4N16_00130 or fgo:C4N16_06155

15. Protein-N(pai)-phosphohistidine:sugar N(pai)-phosphotransferase, EC 2.7.1.69
   Ursin + Protein N-pros-phosphohistidine <-> Arbutin-6P + Protein histidine  (cytosol)
   Genes: fgo:C4N16_06155

16. RXN-6182, EC 5.3.1.9
   6-O-phosphonato-alpha-D-glucopyranose <-> 6-O-phosphonato-beta-D-fructofuranose  (cytosol)
   Genes: fgo:C4N16_01535

17. 6-phosphofructokinase, EC 2.7.1.11
   6-O-phosphonato-beta-D-fructofuranose + ATP <-> 1,6-di-O-phosphonato-beta-D-fructofuranose + ADP + H+  (cytosol)
   Genes: fgo:C4N16_00045

18. 1,6-Diphosphofructose aldolase, EC 4.1.2.13
   1,6-di-O-phosphonato-beta-D-fructofuranose <-> Glycerone-phosphate + Glyceraldehyde3-phosphate  (cytosol)
   Genes: fgo:C4N16_07880

19. Triosephosphate Isomerase, EC 5.3.1.1
   Glyceraldehyde3-phosphate <-> Glycerone-phosphate  (cytosol)
   Genes: fgo:C4N16_03135

20. D-fructose 1,6-diphosphatase, EC 3.1.3.11
   H2O + 1,6-di-O-phosphonato-beta-D-fructofuranose <-> Phosphate + 6-O-phosphonato-beta-D-fructofuranose  (cytosol)
   Genes: fgo:C4N16_04165 or fgo:C4N16_07220

21. ATP:alpha-D-glucose 6-phosphotransferase, EC 2.7.1.1, 2.7.1.2
   ALPHA-D-GLUCOSE + ATP <-> ADP + H+ + 6-O-phosphonato-alpha-D-glucopyranose  (cytosol)
   Genes: brh:RBRH_01407 or bip:Bint_1051 or jas:FJQ89_01375 or fva:FV113G1_02150 or ccl:Clocl_3057 or fgo:C4N16_03065 or myl:C3E77_01360

22. Alpha-D-Glucose-1-Phosphate Phosphohydrolase, EC 3.1.3.10
   H2O + Glucose-1-phosphate -> Phosphate + ALPHA-D-GLUCOSE  (cytosol)
   Genes: csr:Cspa_c22530

23. Aldose 1-epimerase, EC 5.1.3.3
   D-Glucose <-> beta-D-Glucose  (cytosol)
   Genes: fnf:BSQ88_04430

24. Enzyme N6-(Dihydrolipoyl)Lysine:Nad+ Oxidoreductase; Dihydrolipoyl Dehydrogenase, EC 1.8.1.4
   Dihydrolipoamide-E + NAD <-> Enzyme N6-(lipoyl)lysine + NADH + H+  (cytosol)
   Genes: tpe:Tpen_1824

Genes: fgo:C4N16_08170, fgo:C4N16_00045, fgo:C4N16_01535, brh:RBRH_01407, bip:Bint_1051, jas:FJQ89_01375, fva:FV113G1_02150, ccl:Clocl_3057, fgo:C4N16_03065, myl:C3E77_01360, fgo:C4N16_00130, fgo:C4N16_06155, rub:GBA63_11955, fgo:C4N16_00625, fgo:C4N16_07120, fgo:C4N16_03140, fgo:C4N16_01040, fgo:C4N16_07115, dsd:GD606_04755, fgo:C4N16_08165, fgo:C4N16_06780, salx:SALLE_v1c03860, fgo:C4N16_07975, gac:GACE_0697, fgo:C4N16_00415, fgo:C4N16_03135, fgo:C4N16_07880, csr:Cspa_c22530, fgo:C4N16_04165, fgo:C4N16_07220, fnf:BSQ88_04430, tpe:Tpen_1824

Subsystem: Glycolysis / Gluconeogenesis